Squalene and cholesterol synthesis in Staphylococcus aureus subsp aureus CIG1500
Subsystem of AGORA2 Staphylococcus aureus subsp aureus CIG1500, a genome-scale metabolic model of Staphylococcus aureus subsp aureus CIG1500, version 2.01. It holds 5 reactions and 6 genes.

1. Hydroxymethylglutaryl CoA synthase (HMGCOAS), EC 2.3.3.10
   CoA + H+ + Hydroxymethylglutaryl-CoA <=> Acetoacetyl-CoA + Acetyl-CoA + H2O  (cytosol)
   Genes: DH58_RS19470 or DH58_RS06715
   MetaNetX MNXR100660

2. Mevalonate Kinase (ATP) Cytosol (MEVK1c)
   ATP + (R)-mevalonate => (R)-5-phosphonatomevalonate(3-) + ADP + H+  (cytosol)
   Genes: DH58_RS10640
   MetaNetX MNXR3507

3. Phosphomevalonate Kinase, Cytosol (PMEVKc)
   (R)-5-phosphonatomevalonate(3-) + ATP => (R)-5-Diphosphomevalonate + ADP  (cytosol)
   Genes: DH58_RS10650
   MetaNetX MNXR69766

4. Diphosphomevalonate Decarboxylase, Cytosol (DPMVDc)
   (R)-5-Diphosphomevalonate + ATP => ADP + CO2 + Isopentenyl diphosphate + phosphate  (cytosol)
   Genes: DH58_RS10645
   MetaNetX MNXR68753

5. Isopentenyl-Diphosphate D-Isomerase (IPDDI), EC 5.3.3.2
   Isopentenyl diphosphate <=> Dimethylallyl diphosphate  (cytosol)
   Genes: DH58_RS05665
   Rhea 23287; KEGG R01123; MetaNetX MNXR100796

Genes: DH58_RS10645, DH58_RS19470, DH58_RS06715, DH58_RS05665, DH58_RS10640, DH58_RS10650